A KEGG organism pathway
Organism: Babesia bigemina (Eukaryotes > Protists > Alveolates > Apicomplexans)
Projected from a reference pathway through KEGG orthologs, so not all of it need apply to this organism.
Only part of this genome's gene assignments is listed here.

## Reaction sequence 1
1. Oxaloacetate + Acetyl-CoA => Citrate. Citrate + CoA <=> Acetyl-CoA + H2O + Oxaloacetate (R00351, EC 2.3.3.1). Catalysed by citrate synthase: BBBOND_0103300.
2. Citrate => Isocitrate. Citrate <=> cis-Aconitate + H2O (R01325, EC 4.2.1.3). Catalysed by aconitate hydratase: BBBOND_0404160. Then: Isocitrate <=> cis-Aconitate + H2O (R01900, EC 4.2.1.3). Catalysed by aconitate hydratase: BBBOND_0404160. Alternatively: Citrate <=> Isocitrate (R01324, EC 4.2.1.3). Catalysed by aconitate hydratase: BBBOND_0404160.
3. Isocitrate => 2-Oxoglutarate. Isocitrate + NADP+ <=> Oxalosuccinate + NADPH + H+ (R01899, EC 1.1.1.42). Catalysed by isocitrate dehydrogenase: BBBOND_0306150. Then: Oxalosuccinate <=> 2-Oxoglutarate + CO2 (R00268, EC 1.1.1.42). Catalysed by isocitrate dehydrogenase: BBBOND_0306150. Alternatively: Isocitrate + NADP+ <=> 2-Oxoglutarate + CO2 + NADPH + H+ (R00267, EC 1.1.1.42). Catalysed by isocitrate dehydrogenase: BBBOND_0306150.

## Further reactions
2-Oxoglutarate => Succinyl-CoA. 2-Oxoglutarate + CoA + NAD+ <=> Succinyl-CoA + CO2 + NADH + H+ (R08549, EC 1.2.1.105). Catalysed by 2-oxoglutarate dehydrogenase E1 component: BBBOND_0206910; dihydrolipoyl dehydrogenase: BBBOND_0401000; 2-oxoglutarate dehydrogenase E2 component (dihydrolipoamide succinyltransferase): BBBOND_0210130.
2-Oxoadipate => Glutaryl-CoA. 2-Oxoadipate + CoA + NAD+ <=> Glutaryl-CoA + CO2 + NADH + H+ (R01933, EC 1.2.1.-). Catalysed by dihydrolipoyl dehydrogenase: BBBOND_0401000; 2-oxoglutarate dehydrogenase E2 component (dihydrolipoamide succinyltransferase): BBBOND_0210130.
Pyruvate => Acetyl-CoA. Pyruvate + CoA + NAD+ <=> Acetyl-CoA + CO2 + NADH + H+ (R00209, EC 1.2.1.104). Catalysed by dihydrolipoyl dehydrogenase: BBBOND_0401000.
3-Methyl-2-oxobutanoic acid => 2-Methylpropanoyl-CoA. 3-Methyl-2-oxobutanoic acid + CoA + NAD+ <=> 2-Methylpropanoyl-CoA + CO2 + NADH + H+ (R01210, EC 1.2.1.25). Catalysed by 2-oxoisovalerate dehydrogenase E1 component subunit alpha: BBBOND_0305740; 2-oxoisovalerate dehydrogenase E1 component subunit beta: BBBOND_0105560; dihydrolipoyl dehydrogenase: BBBOND_0401000; 2-oxoisovalerate dehydrogenase E2 component (dihydrolipoyl transacylase): BBBOND_0201230.
(S)-3-Methyl-2-oxopentanoic acid => (S)-2-Methylbutanoyl-CoA. (S)-3-Methyl-2-oxopentanoic acid + CoA + NAD+ <=> (S)-2-Methylbutanoyl-CoA + CO2 + NADH + H+ (R03171, EC 1.2.1.25). Catalysed by 2-oxoisovalerate dehydrogenase E1 component subunit alpha: BBBOND_0305740; 2-oxoisovalerate dehydrogenase E1 component subunit beta: BBBOND_0105560; dihydrolipoyl dehydrogenase: BBBOND_0401000; 2-oxoisovalerate dehydrogenase E2 component (dihydrolipoyl transacylase): BBBOND_0201230.
4-Methyl-2-oxopentanoate => 3-Methylbutanoyl-CoA. 4-Methyl-2-oxopentanoate + CoA + NAD+ <=> 3-Methylbutanoyl-CoA + CO2 + NADH + H+ (R01651, EC 1.2.1.25). Catalysed by 2-oxoisovalerate dehydrogenase E1 component subunit alpha: BBBOND_0305740; 2-oxoisovalerate dehydrogenase E1 component subunit beta: BBBOND_0105560; dihydrolipoyl dehydrogenase: BBBOND_0401000; 2-oxoisovalerate dehydrogenase E2 component (dihydrolipoyl transacylase): BBBOND_0201230.

Name of this pathway: 2-Oxocarboxylic acid metabolism - Babesia bigemina
KEGG pathway bbig01210
Class: Pathway map

## Modules complete in this genome
Citrate cycle, first carbon oxidation, oxaloacetate => 2-oxoglutarate (M00010)
